2016_01_18_meoh_models (marichards/methanococcus): Methanofuran Biosynthesis
Organism: an organism or community that the file does not name
7 reactions and 6 genes.

reaction | equation | compartment | EC | gene rule | PMID
rxn00529[c0]: L-Tyrosine carboxylase | H+ + L-Tyrosine => CO2 + Tyramine | cytosol | 4.1.1.25, 4.1.1.28 | mmp0131 | -
MfnD: Tyramine-glutamate ligase | ATP + L-Glutamate + Tyramine => H+ + Phosphate + ADP + gamma-Glutamyl-tyramine[c0] | cytosol | - | mmp0564 | -
F1PPc: 5-(aminomethyl)-3-furanmethanol-pyrophosphate condensation | gamma-Glutamyl-tyramine[c0] + 5-(aminomethyl)-3-furanmethanol-pyrophosphate[c0] => PPi + 4((4-(2-aminoethyl)phenoxy)methyl)-2-furanmethanamine[c0] | cytosol | - | mmp0072 | -
MFs: Methanofuran synthase | 3 L-Glutamate + H2 + 4((4-(2-aminoethyl)phenoxy)methyl)-2-furanmethanamine[c0] => 2 H2O + 2 NH3 + Methanofuran | cytosol | - | - | -
MfnB: Tyramine-glutamate ligase | Glycerone-phosphate + Glyceraldehyde3-phosphate => H+ + 2 H2O + Phosphate + 4-(hydroxymethyl)-2-furancarboxaldehyde-phosphate[c0] | cytosol | - | mmp0708 | -
MfnC: 4-HCF-P:alanine aminotransferase | L-Alanine + 4-(hydroxymethyl)-2-furancarboxaldehyde-phosphate[c0] => Pyruvate + 5-(aminomethyl)-3-furanmethanol-phosphate[c0] | cytosol | - | mmp1072 | -
F1Pp: 5-(aminomethyl)-3-furanmethanol-phosphate phosphorylase | ATP + 5-(aminomethyl)-3-furanmethanol-phosphate[c0] => ADP + 5-(aminomethyl)-3-furanmethanol-pyrophosphate[c0] | cytosol | - | mmp1399 | -

Genes: mmp0131, mmp0564, mmp0708, mmp1072, mmp1399, mmp0072